Th17_Cell_SpecificModel (HelikarLab/COMO): Vitamin A metabolism
Organism: Homo sapiens
37 reactions and 35 genes.

1. NADP-Retinol Dehydrogenase, EC 1.1.1.300
   NADP+ + Retinol -> H+ + NADPH + Retinal  (endoplasmic_reticulum)
   Genes: RDH11 or DHRS9 or RDH8 or RDH10 or RDH12 or DHRS3

2. RE2651, EC 2.5.1.18
   Retinal <-> All-Trans-Retinal  (endoplasmic_reticulum)

3. Retinal Dehydrogenase, EC 1.2.1.36
   H2O + NAD+ + All-Trans-Retinal <-> 9-Cis-Retinoate + 2 H+ + NADH  (endoplasmic_reticulum)

4. RE2658, EC 3.2.1.31
   All-Trans-Retinoate <-> 9-Cis-Retinoate  (endoplasmic_reticulum)

5. RE2655, EC 1.6.5.5
   Retinal <-> 13-Cis-Retinal  (endoplasmic_reticulum)

6. Retinal Dehydrogenase, EC 1.2.1.36
   H2O + NAD+ + 13-Cis-Retinal <-> 13-Cis-Retinoate + 2 H+ + NADH  (endoplasmic_reticulum)

7. RE2659, EC 3.2.1.31
   All-Trans-Retinoate <-> 13-Cis-Retinoate  (endoplasmic_reticulum)

8. UDP-Glucuronosyltransferase 1-10 Precursor, Microsomal (13-Cis), EC 2.4.1.17
   13-Cis-Retinoate + Uridine-5'-Diphosphate-Glucuronate -> 13-Cis-Retinoyl Glucuronide + Uridine Diphosphate  (endoplasmic_reticulum)
   Genes: UGT1A8 or UGT1A10 or UGT1A9 or UGT2B11 or UGT2B17 or UGT2B4 or UGT1A6 or UGT1A4 or UGT1A3 or UGT1A5 or UGT2B10 or UGT2B15 or UGT2B28 or UGT1A7 or UGT1A1

9. Retinal Dehydrogenase, EC 1.2.1.36
   H2O + NAD+ + 13-Cis-Retinal <-> 2 H+ + NADH + All-Trans-Retinoate  (endoplasmic_reticulum)

10. Alcohol Dehydrogenase, EC 1.1.1.1, 1.1.1.105
   NAD+ + Retinol -> H+ + NADH + Retinal  (endoplasmic_reticulum)
   Genes: HSD17B6 or RDH5 or ADHFE1 or SDR16C5 or ADH6 or ADH1A or ADH7 or ADH1B or ADH5 or ADH4 or ADH1C

11. HMR 6672, EC 5.1.3.2
   13-Cis-Retinal <-> Retinal  (cytoplasm)

12. Retinal Dehydrogenase, EC 1.2.1.36
   H2O + NAD+ + Retinal -> 2 H+ + NADH + All-Trans-Retinoate  (cytoplasm)

13. 4-Oxo-Retinoic Acid Formation (Oxidation)
   Oxygen + 2 All-Trans-Retinoate -> 2 4-Oxo-13-Cis-Retinoate  (cytoplasm)

14. 13-Cis-4-Oxo-Retinoic Acid Isomerase, EC 1.2.1.36
   4-Oxo-13-Cis-Retinoate <-> 13-Cis-Oxo-Retinoic Acid  (cytoplasm)

15. Retinoic Acid Hydroxylation (P450), EC 1.14.14.1
   H+ + NADPH + Oxygen + All-Trans-Retinoate -> H2O + 4 Hydroxy Retinoic Acid + NADP+  (cytoplasm)

16. 13-Cis-Retinoic Acid Isomerase
   All-Trans-Retinoate <-> 13-Cis-Retinoate  (cytoplasm)
   Genes: GSTM1

17. 13-Cis-4-Oxo-Retinoic Acid Formation (Oxidation)
   2 13-Cis-Retinoate + Oxygen -> 2 13-Cis-Oxo-Retinoic Acid  (cytoplasm)

18. Glucuronosyltransferase, EC 2.4.1.17
   13-Cis-Retinoate + Uridine-5'-Diphosphate-Glucuronate -> 13-Cis-Retinoyl Glucuronide + Uridine Diphosphate  (cytoplasm)
   Genes: UGT1A1

19. RE2658
   All-Trans-Retinoate <-> 9-Cis-Retinoate  (cytoplasm)

20. Retinal Dehydrogenase (NADPH), EC 1.2.3.1
   H2O + NADP+ + Retinal -> 2 H+ + NADPH + All-Trans-Retinoate  (cytoplasm)

21. Retinal Isomerase (11-Cis), EC 5.2.1.3
   Retinal <-> 11-Cis-Retinal  (cytoplasm)

22. Retinal Isomerase (9-Cis), EC 5.2.1.3
   Retinal <-> All-Trans-Retinal  (cytoplasm)

23. Retinal Dehydrogenase
   H2O + NAD+ + 13-Cis-Retinal -> 13-Cis-Retinoate + 2 H+ + NADH  (cytoplasm)

24. Retinal Dehydrogenase (NADPH)
   H2O + NADP+ + 13-Cis-Retinal -> 13-Cis-Retinoate + 2 H+ + NADPH  (cytoplasm)

25. Retinol Dehydrogenase (All-Trans, NADPH), EC 1.1.1.105
   NADP+ + Retinol -> H+ + NADPH + Retinal  (cytoplasm)
   Genes: RDH10 or RDH13 or RDH12 or RDH11 or SDR16C5 or RDH14 or RDH8

26. Retinol Acyltransferase, EC 2.3.1.76
   R Total 2 Coenzyme A + Retinol -> CoA + Fatty Acid Retinol  (cytoplasm)

27. Retinyl Ester Hydrolase (9-Cis), Extracellular, EC 2.7.1.47
   Fatty Acid 9-Cis-Retinol + H2O -> R Total 2 Position + H+ + 9-Cis-Retinol  (extracellular)

28. Retinyl Ester Hydrolase (11-Cis), Extracellular, EC 1.1.1.105
   Fatty Acid 11-Cis-Retinol + H2O -> R Total 2 Position + H+ + 11-Cis-Retinol  (extracellular)

29. Retinyl Ester Hydrolase, Extracellular, EC 1.1.1.105
   H2O + Fatty Acid Retinol -> R Total 2 Position + H+ + Retinol  (extracellular)

30. Retinol Isomerase (11-Cis), EC 5.2.1.7
   Retinol <-> 11-Cis-Retinol  (cytoplasm)

31. Lecithin Retinol Acyltransferase (11-Cis), EC 1.14.14.1
   Phosphatidylcholine + 11-Cis-Retinol -> Fatty Acid 11-Cis-Retinol + 1-Acyl-Sn-Glycero-3-Phosphocholine  (cytoplasm)

32. Retinyl Ester Hydrolase (11-Cis)
   Fatty Acid 11-Cis-Retinol + H2O -> R Total 2 Position + H+ + 11-Cis-Retinol  (cytoplasm)

33. Retinol Dehydrogenase (11-Cis, NADPH), EC 1.1.1.105
   NADP+ + 11-Cis-Retinol -> H+ + NADPH + 11-Cis-Retinal  (cytoplasm)
   Genes: RDH13 or RDH12 or RDH11 or RDH14 or SDR16C5

34. Retinol Isomerase (9-Cis), EC 5.2.1.7
   Retinol <-> 9-Cis-Retinol  (cytoplasm)

35. Lecithin Retinol Acyltransferase (9-Cis), EC 5.4.99.7
   Phosphatidylcholine + 9-Cis-Retinol -> Fatty Acid 9-Cis-Retinol + 1-Acyl-Sn-Glycero-3-Phosphocholine  (cytoplasm)

36. Retinyl Ester Hydrolase (9-Cis)
   Fatty Acid 9-Cis-Retinol + H2O -> R Total 2 Position + H+ + 9-Cis-Retinol  (cytoplasm)

37. Retinol Dehydrogenase (9-Cis, NADPH), EC 1.1.1.105
   NADP+ + 9-Cis-Retinol -> H+ + NADPH + All-Trans-Retinal  (cytoplasm)
   Genes: SDR16C5 or RDH13 or RDH12 or RDH11 or RDH14 or RDH8